Pathway: Glycolysis / Gluconeogenesis - Staphylococcus xylosus C2a
KEGG pathway sxo00010
Organism: Staphylococcus xylosus C2a (Prokaryotes > Bacteria > Bacilli > Staphylococcus)
The steps and any description are KEGG's general ones. This genome's genes are matched to them by orthology.
Class: Metabolism > Carbohydrate metabolism

Glycolysis is the process of converting glucose into pyruvate and generating small amounts of ATP (energy) and NADH (reducing power). It is a central pathway that produces important precursor metabolites: six-carbon compounds of glucose-6P and fructose-6P and three-carbon compounds of glycerone-P, glyceraldehyde-3P, glycerate-3P, phosphoenolpyruvate, and pyruvate. Acetyl-CoA, another important precursor metabolite, is produced by oxidative decarboxylation of pyruvate. When the enzyme genes of this pathway are examined in completely sequenced genomes, the reaction steps of three-carbon compounds from glycerone-P to pyruvate form a conserved core module, which is found in almost all organisms and which sometimes contains operon structures in bacterial genomes. Gluconeogenesis is a synthesis pathway of glucose from noncarbohydrate precursors. It is essentially a reversal of glycolysis with minor variations of alternative paths.

## Glycolysis (Embden-Meyerhof pathway), glucose => pyruvate (module M00001, complete in this genome)
Step 1: alpha-D-Glucose => alpha-D-Glucose 6-phosphate. ATP + alpha-D-Glucose <=> ADP + alpha-D-Glucose 6-phosphate (R01786, EC 2.7.1.2). Catalysed by glucokinase: glkA (SXYL_01308).
Step 2: alpha-D-Glucose 6-phosphate <=> D-Fructose 6-phosphate (R13199, EC 5.3.1.9). Catalysed by glucose-6-phosphate isomerase: pgi (SXYL_01960).
Step 3: D-Fructose 6-phosphate => D-Fructose 1,6-bisphosphate. ATP + D-Fructose 6-phosphate <=> ADP + D-Fructose 1,6-bisphosphate (R00756, EC 2.7.1.11). Catalysed by 6-phosphofructokinase 1: pfkA (SXYL_01169).
Step 4: D-Fructose 1,6-bisphosphate <=> Glycerone phosphate + D-Glyceraldehyde 3-phosphate (R01068, EC 4.1.2.13). Catalysed by fructose-bisphosphate aldolase, class I: fda (SXYL_00221); fructose-bisphosphate aldolase, class II: fba (SXYL_00808).
Step 5: Glycerone phosphate <=> D-Glyceraldehyde 3-phosphate. D-Glyceraldehyde 3-phosphate <=> Glycerone phosphate (R01015, EC 5.3.1.1). Catalysed by triosephosphate isomerase (TIM): tpiA (SXYL_02068).
Step 6: D-Glyceraldehyde 3-phosphate <=> 3-Phospho-D-glyceroyl phosphate. D-Glyceraldehyde 3-phosphate + Orthophosphate + NAD+ <=> 3-Phospho-D-glyceroyl phosphate + NADH + H+ (R01061, EC 1.2.1.12, 1.2.1.59). Catalysed by glyceraldehyde 3-phosphate dehydrogenase (phosphorylating): gapA1 (SXYL_02070); glyceraldehyde-3-phosphate dehydrogenase (NAD(P)+) (phosphorylating): gapA2 (SXYL_01179). Alternatively: D-Glyceraldehyde 3-phosphate + Orthophosphate + NADP+ <=> 3-Phospho-D-glyceroyl phosphate + NADPH + H+ (R01063, EC 1.2.1.59). Catalysed by glyceraldehyde-3-phosphate dehydrogenase (NAD(P)+) (phosphorylating): gapA2.
Step 7: 3-Phospho-D-glyceroyl phosphate <=> 3-Phospho-D-glycerate. ATP + 3-Phospho-D-glycerate <=> ADP + 3-Phospho-D-glyceroyl phosphate (R01512, EC 2.7.2.3). Catalysed by phosphoglycerate kinase: pgk (SXYL_02069).
Step 8: 3-Phospho-D-glycerate <=> 2-Phospho-D-glycerate. 2-Phospho-D-glycerate <=> 3-Phospho-D-glycerate (R01518, EC 5.4.2.11, 5.4.2.12). Catalysed by 2,3-bisphosphoglycerate-dependent phosphoglycerate mutase: SXYL_02538, gpmA (SXYL_00514); 2,3-bisphosphoglycerate-independent phosphoglycerate mutase: gpmI (SXYL_02067).
Step 9: 2-Phospho-D-glycerate <=> Phosphoenolpyruvate. 2-Phospho-D-glycerate <=> Phosphoenolpyruvate + H2O (R00658, EC 4.2.1.11). Catalysed by enolase 1/2/3: eno (SXYL_02066).
Step 10: Phosphoenolpyruvate => Pyruvate. ATP + Pyruvate <=> ADP + Phosphoenolpyruvate (R00200, EC 2.7.1.40). Catalysed by pyruvate kinase: pyk (SXYL_01170).

## Gluconeogenesis, oxaloacetate => fructose-6P (module M00003, complete in this genome)
Step 1: Oxaloacetate => Phosphoenolpyruvate. ATP + Oxaloacetate <=> ADP + Phosphoenolpyruvate + CO2 (R00341, EC 4.1.1.49). Catalysed by phosphoenolpyruvate carboxykinase (ATP): pckA (SXYL_01083).
Step 2: Phosphoenolpyruvate <=> 2-Phospho-D-glycerate. Reaction R00658 (eno), as in step 9 of module M00001.
Step 3: 2-Phospho-D-glycerate <=> 3-Phospho-D-glycerate. Reaction R01518 (SXYL_02538, gpmA, gpmI), as in step 8 of module M00001.
Step 4: 3-Phospho-D-glycerate <=> 3-Phospho-D-glyceroyl phosphate. Reaction R01512 (pgk), as in step 7 of module M00001.
Step 5: 3-Phospho-D-glyceroyl phosphate <=> D-Glyceraldehyde 3-phosphate. Reaction R01061 (gapA1, gapA2), as in step 6 of module M00001. Alternatively: Reaction R01063 (gapA2), as in step 6 of module M00001.
Step 6: D-Glyceraldehyde 3-phosphate <=> Glycerone phosphate. Reaction R01015 (tpiA), as in step 5 of module M00001.
Step 7: Glycerone phosphate + D-Glyceraldehyde 3-phosphate <=> D-Fructose 1,6-bisphosphate. Reaction R01068 (fda, fba), as in step 4 of module M00001.
Step 8: D-Fructose 1,6-bisphosphate => D-Fructose 6-phosphate. D-Fructose 1,6-bisphosphate + H2O <=> D-Fructose 6-phosphate + Orthophosphate (R00762, EC 3.1.3.11). Catalysed by fructose-1,6-bisphosphatase III: fbp (SXYL_00426).

## Pyruvate oxidation, pyruvate => acetyl-CoA (module M00307, complete in this genome)
Step 1: Pyruvate + Thiamin diphosphate => 2-(alpha-Hydroxyethyl)thiamine diphosphate. Pyruvate + Thiamin diphosphate <=> 2-(alpha-Hydroxyethyl)thiamine diphosphate + CO2 (R00014, EC 1.2.4.1). Catalysed by pyruvate dehydrogenase E1 component subunit alpha: pdhA (SXYL_01842); pyruvate dehydrogenase E1 component subunit beta: pdhB (SXYL_01841).
Step 2: 2-(alpha-Hydroxyethyl)thiamine diphosphate + Enzyme N6-(lipoyl)lysine <=> [Dihydrolipoyllysine-residue acetyltransferase] S-acetyldihydrolipoyllysine + Thiamin diphosphate (R03270, EC 1.2.4.1). Catalysed by pyruvate dehydrogenase E1 component subunit alpha: pdhA; pyruvate dehydrogenase E1 component subunit beta: pdhB.
Step 3: [Dihydrolipoyllysine-residue acetyltransferase] S-acetyldihydrolipoyllysine <=> Acetyl-CoA + Enzyme N6-(dihydrolipoyl)lysine. Acetyl-CoA + Enzyme N6-(dihydrolipoyl)lysine <=> CoA + [Dihydrolipoyllysine-residue acetyltransferase] S-acetyldihydrolipoyllysine (R02569, EC 2.3.1.12). Catalysed by pyruvate dehydrogenase E2 component (dihydrolipoyllysine-residue acetyltransferase): pdhC (SXYL_01840).
Alternative to steps 1-3: Pyruvate => Acetyl-CoA. Pyruvate + CoA + NAD+ <=> Acetyl-CoA + CO2 + NADH + H+ (R00209, EC 1.2.1.104). Catalysed by pyruvate dehydrogenase E1 component subunit alpha: pdhA; pyruvate dehydrogenase E1 component subunit beta: pdhB; dihydrolipoyl dehydrogenase: pdhD (SXYL_01839), lpdA (SXYL_01337); pyruvate dehydrogenase E2 component (dihydrolipoyllysine-residue acetyltransferase): pdhC. Alternatively: 2 Reduced ferredoxin + Acetyl-CoA + CO2 + 2 H+ <=> 2 Oxidized ferredoxin + Pyruvate + CoA (R01196, EC 1.2.7.11). Catalysed by 2-oxoglutarate/2-oxoacid ferredoxin oxidoreductase subunit alpha: SXYL_01593; 2-oxoglutarate/2-oxoacid ferredoxin oxidoreductase subunit beta: SXYL_01592.
Step 4: Enzyme N6-(dihydrolipoyl)lysine <=> Enzyme N6-(lipoyl)lysine. Enzyme N6-(dihydrolipoyl)lysine + NAD+ <=> Enzyme N6-(lipoyl)lysine + NADH + H+ (R07618, EC 1.8.1.4). Catalysed by dihydrolipoyl dehydrogenase: pdhD, lpdA.

## Further reactions
alpha-D-Glucose <=> beta-D-Glucose (R01602, EC 5.1.3.3). Catalysed by aldose 1-epimerase: SXYL_00610.
beta-D-Glucose => beta-D-Glucose 6-phosphate. ATP + beta-D-Glucose <=> ADP + beta-D-Glucose 6-phosphate (R01600, EC 2.7.1.2). Catalysed by glucokinase: glkA.
alpha-D-Glucose 6-phosphate <=> beta-D-Glucose 6-phosphate (R02739, EC 5.3.1.9). Catalysed by glucose-6-phosphate isomerase: pgi.
alpha-D-Glucose 6-phosphate <=> beta-D-Fructose 6-phosphate (R02740, EC 5.3.1.9). Catalysed by glucose-6-phosphate isomerase: pgi.
Pyruvate <=> Phosphoenolpyruvate. ATP + Pyruvate + Orthophosphate <=> AMP + Phosphoenolpyruvate + Diphosphate (R00206, EC 2.7.9.1). Catalysed by pyruvate, orthophosphate dikinase: ppsA (SXYL_00207).
Acetate => Acetyl-CoA. ATP + Acetate + CoA <=> AMP + Diphosphate + Acetyl-CoA (R00235, EC 6.2.1.1). Catalysed by acetyl-CoA synthetase: SXYL_02616, acsA (SXYL_01132).
Acetaldehyde <=> Acetate. Acetaldehyde + NAD+ + H2O <=> Acetate + NADH + H+ (R00710, EC 1.2.1.3). Catalysed by aldehyde dehydrogenase (NAD+): SXYL_02614, SXYL_00811.
Acetaldehyde <=> Acetate. Acetaldehyde + NADP+ + H2O <=> Acetate + NADPH + H+ (R00711, EC 1.2.1.-). Catalysed by aldehyde dehydrogenase: SXYL_00173.
(S)-Lactate <=> Pyruvate. (S)-Lactate + NAD+ <=> Pyruvate + NADH + H+ (R00703, EC 1.1.1.27). Catalysed by L-lactate dehydrogenase: ldh2 (SXYL_00276), ldh1 (SXYL_01103).
Ethanol <=> Acetaldehyde. Ethanol + NADP+ <=> Acetaldehyde + NADPH + H+ (R00746, EC 1.1.1.2). Catalysed by alcohol dehydrogenase (NADP+): SXYL_02583.
D-Glucose 1-phosphate <=> alpha-D-Glucose 6-phosphate (R00959, EC 5.4.2.2). Catalysed by phosphoglucomutase: pgcA (SXYL_01881).
D-Glucose => alpha-D-Glucose 6-phosphate. Protein N(pi)-phospho-L-histidine + D-Glucose <=> Protein histidine + alpha-D-Glucose 6-phosphate (R02738, EC 2.7.1.199). Catalysed by sugar PTS system EIIA component: crr (SXYL_01421); maltose/glucose PTS system EIICB component: SXYL_00253; glucose PTS system EIICBA or EIICB component: ptsG (SXYL_00369).
Salicin => Salicin 6-phosphate. Protein N(pi)-phospho-L-histidine + Salicin <=> Protein histidine + Salicin 6-phosphate (R04394, EC 2.7.1.-). Catalysed by sugar PTS system EIIA component: crr.
Salicin 6-phosphate => beta-D-Glucose 6-phosphate. Salicin 6-phosphate + H2O <=> Salicyl alcohol + beta-D-Glucose 6-phosphate (R05134, EC 3.2.1.86). Catalysed by 6-phospho-beta-glucosidase: SXYL_00061, bglA (SXYL_00527).
Arbutin => Arbutin 6-phosphate. Protein N(pi)-phospho-L-histidine + Arbutin <=> Protein histidine + Arbutin 6-phosphate (R05132, EC 2.7.1.-). Catalysed by sugar PTS system EIIA component: crr.
Arbutin 6-phosphate => beta-D-Glucose 6-phosphate. Arbutin 6-phosphate + H2O <=> Hydroquinone + beta-D-Glucose 6-phosphate (R05133, EC 3.2.1.86). Catalysed by 6-phospho-beta-glucosidase: SXYL_00061, bglA.

## Compounds on the reference map, across all species
Pyruvate; Acetyl-CoA; D-Glucose; Acetate; Oxaloacetate; Thiamin diphosphate; Phosphoenolpyruvate; Acetaldehyde; D-Fructose 6-phosphate; D-Glucose 1-phosphate; Glycerone phosphate; D-Glyceraldehyde 3-phosphate; (S)-Lactate; 3-Phospho-D-glycerate; beta-D-Glucose; 3-Phospho-D-glyceroyl phosphate; alpha-D-Glucose; D-Fructose 1,6-bisphosphate; Ethanol; 2-Phospho-D-glycerate; alpha-D-Glucose 6-phosphate; 2,3-Bisphospho-D-glycerate; beta-D-Glucose 6-phosphate; Salicin; 2-(alpha-Hydroxyethyl)thiamine diphosphate; Arbutin; Arbutin 6-phosphate; Salicin 6-phosphate; Enzyme N6-(lipoyl)lysine; Enzyme N6-(dihydrolipoyl)lysine; [Dihydrolipoyllysine-residue acetyltransferase] S-acetyldihydrolipoyllysine

## Modules complete in this genome
Glycolysis, core module involving three-carbon compounds (M00002)
Gluconeogenesis, oxaloacetate => fructose-6P (M00003)
Glycolysis (Embden-Meyerhof pathway), glucose => pyruvate (M00001)
Pyruvate oxidation, pyruvate => acetyl-CoA (M00307)

## Related pathways
Citrate cycle (TCA cycle); Pentose phosphate pathway; Starch and sucrose metabolism; Pyruvate metabolism; Propanoate metabolism; Carbon fixation by Calvin cycle
